# Biosynthesis of secondary metabolites - Cetobacterium somerae (part 1 of 2)
KEGG pathway csom01110
Organism: Cetobacterium somerae (Prokaryotes > Bacteria > Fusobacteriota > Cetobacterium)
The steps and any description are KEGG's general ones. This genome's genes are matched to them by orthology.
Class: Pathway map

[Valine/isoleucine biosynthesis, pyruvate => valine / 2-oxobutanoate => isoleucine (module M00019, complete in this genome)]
Step 1: Pyruvate <=> (S)-2-Acetolactate. (S)-2-Acetolactate + CO2 <=> 2 Pyruvate (R00226, EC 2.2.1.6). Catalysed by acetolactate synthase I/II/III large subunit: ilvB (MKD34_04160); acetolactate synthase I/III small subunit: ilvN (MKD34_04165).
Step 2: (S)-2-Acetolactate <=> 3-Hydroxy-3-methyl-2-oxobutanoic acid (R05071, EC 1.1.1.86). Catalysed by ketol-acid reductoisomerase: ilvC (MKD34_04170).
Step 3: 3-Hydroxy-3-methyl-2-oxobutanoic acid <=> (R)-2,3-Dihydroxy-3-methylbutanoate. (R)-2,3-Dihydroxy-3-methylbutanoate + NADP+ <=> 3-Hydroxy-3-methyl-2-oxobutanoic acid + NADPH + H+ (R04440, EC 1.1.1.86). Catalysed by ketol-acid reductoisomerase: ilvC.
  Alternative to steps 2-3: (S)-2-Acetolactate => (R)-2,3-Dihydroxy-3-methylbutanoate. (R)-2,3-Dihydroxy-3-methylbutanoate + NADP+ <=> (S)-2-Acetolactate + NADPH + H+ (R04439, EC 1.1.1.86). Catalysed by ketol-acid reductoisomerase: ilvC.
Step 4: (R)-2,3-Dihydroxy-3-methylbutanoate <=> 3-Methyl-2-oxobutanoic acid. (R)-2,3-Dihydroxy-3-methylbutanoate <=> 3-Methyl-2-oxobutanoic acid + H2O (R04441, EC 4.2.1.9). Catalysed by dihydroxy-acid dehydratase: ilvD (MKD34_04155).
Step 5: 3-Methyl-2-oxobutanoic acid <=> L-Valine. L-Valine + 2-Oxoglutarate <=> 3-Methyl-2-oxobutanoic acid + L-Glutamate (R01214, EC 2.6.1.42). Catalysed by branched-chain amino acid aminotransferase: MKD34_05715.
Step 6: New starting compound: 2-Oxobutanoate <=> (S)-2-Aceto-2-hydroxybutanoate. Pyruvate + 2-Oxobutanoate <=> (S)-2-Aceto-2-hydroxybutanoate + CO2 (R08648, EC 2.2.1.6). Catalysed by acetolactate synthase I/II/III large subunit: ilvB; acetolactate synthase I/III small subunit: ilvN.
Step 7: (S)-2-Aceto-2-hydroxybutanoate <=> (R)-3-Hydroxy-3-methyl-2-oxopentanoate (R05069, EC 1.1.1.86). Catalysed by ketol-acid reductoisomerase: ilvC.
Step 8: (R)-3-Hydroxy-3-methyl-2-oxopentanoate <=> (R)-2,3-Dihydroxy-3-methylpentanoate. (R)-2,3-Dihydroxy-3-methylpentanoate + NADP+ <=> (R)-3-Hydroxy-3-methyl-2-oxopentanoate + NADPH + H+ (R05068, EC 1.1.1.86). Catalysed by ketol-acid reductoisomerase: ilvC.
Step 9: (R)-2,3-Dihydroxy-3-methylpentanoate <=> (S)-3-Methyl-2-oxopentanoic acid. (R)-2,3-Dihydroxy-3-methylpentanoate <=> (S)-3-Methyl-2-oxopentanoic acid + H2O (R05070, EC 4.2.1.9). Catalysed by dihydroxy-acid dehydratase: ilvD.
Step 10: (S)-3-Methyl-2-oxopentanoic acid <=> L-Isoleucine. L-Isoleucine + 2-Oxoglutarate <=> (S)-3-Methyl-2-oxopentanoic acid + L-Glutamate (R02199, EC 2.6.1.42). Catalysed by branched-chain amino acid aminotransferase: MKD34_05715.

[dTDP-L-Rha biosynthesis, Glc-1P => dTDP-L-Rha (module M00793, complete in this genome)]
Step 1: D-Glucose 1-phosphate <=> dTDP-glucose. dTTP + D-Glucose 1-phosphate <=> Diphosphate + dTDP-glucose (R02328, EC 2.7.7.24). Catalysed by glucose-1-phosphate thymidylyltransferase: rfbA (MKD34_00865).
Step 2: dTDP-glucose <=> dTDP-4-oxo-6-deoxy-D-glucose. dTDP-glucose <=> dTDP-4-oxo-6-deoxy-D-glucose + H2O (R06513, EC 4.2.1.46). Catalysed by dTDP-glucose 4,6-dehydratase: MKD34_00880.
Step 3: dTDP-4-oxo-6-deoxy-D-glucose <=> dTDP-4-dehydro-beta-L-rhamnose (R06514, EC 5.1.3.13). Catalysed by dTDP-4-dehydrorhamnose 3,5-epimerase: rfbC (MKD34_00870).
Step 4: dTDP-4-dehydro-beta-L-rhamnose <=> dTDP-L-rhamnose. dTDP-L-rhamnose + NADP+ <=> dTDP-4-dehydro-beta-L-rhamnose + NADPH + H+ (R02777, EC 1.1.1.133). Catalysed by dTDP-4-dehydrorhamnose reductase: rfbD (MKD34_00875).

[Riboflavin biosynthesis, plants and bacteria, GTP => riboflavin/FMN/FAD (module M00125, partly present)]
Step 1: GTP <=> 2,5-Diamino-6-(5-phospho-D-ribosylamino)pyrimidin-4(3H)-one. GTP + 4 H2O <=> Formate + 2,5-Diamino-6-(5-phospho-D-ribosylamino)pyrimidin-4(3H)-one + 2 Orthophosphate (R00425, EC 3.5.4.25). Catalysed by 3,4-dihydroxy 2-butanone 4-phosphate synthase / GTP cyclohydrolase II: MKD34_06025.
Step 2: 2,5-Diamino-6-(5-phospho-D-ribosylamino)pyrimidin-4(3H)-one <=> 5-Amino-6-(5'-phosphoribosylamino)uracil. 2,5-Diamino-6-(5-phospho-D-ribosylamino)pyrimidin-4(3H)-one + H2O <=> 5-Amino-6-(5'-phosphoribosylamino)uracil + Ammonia (R03459, EC 3.5.4.26). Catalysed by diaminohydroxyphosphoribosylaminopyrimidine deaminase / 5-amino-6-(5-phosphoribosylamino)uracil reductase: ribD (MKD34_06015).
Step 3: 5-Amino-6-(5'-phosphoribosylamino)uracil <=> 5-Amino-6-(5'-phospho-D-ribitylamino)uracil. 5-Amino-6-(5'-phospho-D-ribitylamino)uracil + NADP+ <=> 5-Amino-6-(5'-phosphoribosylamino)uracil + NADPH + H+ (R03458, EC 1.1.1.193). Catalysed by diaminohydroxyphosphoribosylaminopyrimidine deaminase / 5-amino-6-(5-phosphoribosylamino)uracil reductase: ribD.
Step 4: 5-Amino-6-(5'-phospho-D-ribitylamino)uracil <=> 5-Amino-6-(1-D-ribitylamino)uracil. Reaction R07280. No gene is listed for this step.
Step 5: New starting compound: D-Ribulose 5-phosphate <=> L-3,4-Dihydroxybutan-2-one 4-phosphate. D-Ribulose 5-phosphate <=> L-3,4-Dihydroxybutan-2-one 4-phosphate + Formate (R07281, EC 4.1.99.12). Catalysed by 3,4-dihydroxy 2-butanone 4-phosphate synthase / GTP cyclohydrolase II: MKD34_06025.
Step 6: 5-Amino-6-(1-D-ribitylamino)uracil + L-3,4-Dihydroxybutan-2-one 4-phosphate <=> 6,7-Dimethyl-8-(D-ribityl)lumazine. 5-Amino-6-(1-D-ribitylamino)uracil + L-3,4-Dihydroxybutan-2-one 4-phosphate <=> 6,7-Dimethyl-8-(D-ribityl)lumazine + 2 H2O + Orthophosphate (R04457, EC 2.5.1.78). Catalysed by 6,7-dimethyl-8-ribityllumazine synthase: ribE (MKD34_06010).
Step 7: 6,7-Dimethyl-8-(D-ribityl)lumazine <=> Riboflavin. 2 6,7-Dimethyl-8-(D-ribityl)lumazine <=> Riboflavin + 5-Amino-6-(1-D-ribitylamino)uracil (R00066, EC 2.5.1.9). Catalysed by riboflavin synthase: MKD34_06020.
Step 8: Riboflavin <=> FMN. ATP + Riboflavin <=> ADP + FMN (R00549, EC 2.7.1.26). Catalysed by riboflavin kinase / FMN adenylyltransferase: MKD34_05520.
Step 9: FMN <=> FAD. ATP + FMN <=> Diphosphate + FAD (R00161, EC 2.7.7.2). Catalysed by riboflavin kinase / FMN adenylyltransferase: MKD34_05520.

[Lysine biosynthesis, DAP aminotransferase pathway, aspartate => lysine (module M00527, partly present)]
Step 1: L-Aspartate <=> 4-Phospho-L-aspartate. ATP + L-Aspartate <=> ADP + 4-Phospho-L-aspartate (R00480, EC 2.7.2.4). Catalysed by aspartate kinase: MKD34_05600, MKD34_08620.
Step 2: 4-Phospho-L-aspartate <=> L-Aspartate 4-semialdehyde. L-Aspartate 4-semialdehyde + Orthophosphate + NADP+ <=> 4-Phospho-L-aspartate + NADPH + H+ (R02291, EC 1.2.1.11). Catalysed by aspartate-semialdehyde dehydrogenase: MKD34_05595.
Step 3: L-Aspartate 4-semialdehyde <=> (2S,4S)-4-Hydroxy-2,3,4,5-tetrahydrodipicolinate. L-Aspartate 4-semialdehyde + Pyruvate <=> (2S,4S)-4-Hydroxy-2,3,4,5-tetrahydrodipicolinate + H2O (R10147, EC 4.3.3.7). Catalysed by 4-hydroxy-tetrahydrodipicolinate synthase: dapA (MKD34_08615).
Step 4: (2S,4S)-4-Hydroxy-2,3,4,5-tetrahydrodipicolinate <=> 2,3,4,5-Tetrahydrodipicolinate. 2,3,4,5-Tetrahydrodipicolinate + NAD+ + H2O <=> (2S,4S)-4-Hydroxy-2,3,4,5-tetrahydrodipicolinate + NADH + H+ (R04198, EC 1.17.1.8). Catalysed by 4-hydroxy-tetrahydrodipicolinate reductase: dapB (MKD34_08610). Alternatively: 2,3,4,5-Tetrahydrodipicolinate + NADP+ + H2O <=> (2S,4S)-4-Hydroxy-2,3,4,5-tetrahydrodipicolinate + NADPH + H+ (R04199, EC 1.17.1.8). Catalysed by 4-hydroxy-tetrahydrodipicolinate reductase: dapB.
Step 5: 2,3,4,5-Tetrahydrodipicolinate <=> LL-2,6-Diaminoheptanedioate. Reaction R07613. No gene is listed for this step.
Step 6: LL-2,6-Diaminoheptanedioate <=> meso-2,6-Diaminoheptanedioate (R02735, EC 5.1.1.7). Catalysed by diaminopimelate epimerase: dapF (MKD34_02915).
Step 7: meso-2,6-Diaminoheptanedioate <=> L-Lysine. meso-2,6-Diaminoheptanedioate <=> L-Lysine + CO2 (R00451, EC 4.1.1.20). Catalysed by diaminopimelate decarboxylase: lysA (MKD34_00895), lysA (MKD34_13160).

[C5 isoprenoid biosynthesis, non-mevalonate pathway (module M00096, partly present)]
Step 1: D-Glyceraldehyde 3-phosphate + Pyruvate <=> 1-Deoxy-D-xylulose 5-phosphate. Pyruvate + D-Glyceraldehyde 3-phosphate <=> 1-Deoxy-D-xylulose 5-phosphate + CO2 (R05636, EC 2.2.1.7). Catalysed by 1-deoxy-D-xylulose-5-phosphate synthase: dxs (MKD34_07955).
Step 2: 1-Deoxy-D-xylulose 5-phosphate <=> 2-C-Methyl-D-erythritol 4-phosphate. 2-C-Methyl-D-erythritol 4-phosphate + NADP+ <=> 1-Deoxy-D-xylulose 5-phosphate + NADPH + H+ (R05688, EC 1.1.1.267). Catalysed by 1-deoxy-D-xylulose-5-phosphate reductoisomerase: dxr (MKD34_05330).
Step 3: 2-C-Methyl-D-erythritol 4-phosphate <=> 4-(Cytidine 5'-diphospho)-2-C-methyl-D-erythritol. 2-C-Methyl-D-erythritol 4-phosphate + CTP <=> 4-(Cytidine 5'-diphospho)-2-C-methyl-D-erythritol + Diphosphate (R05633, EC 2.7.7.60). Catalysed by 2-C-methyl-D-erythritol 4-phosphate cytidylyltransferase: ispD (MKD34_02100).
Step 4: 4-(Cytidine 5'-diphospho)-2-C-methyl-D-erythritol <=> 2-Phospho-4-(cytidine 5'-diphospho)-2-C-methyl-D-erythritol. 4-(Cytidine 5'-diphospho)-2-C-methyl-D-erythritol + ATP <=> 2-Phospho-4-(cytidine 5'-diphospho)-2-C-methyl-D-erythritol + ADP (R05634, EC 2.7.1.148). Catalysed by 4-diphosphocytidyl-2-C-methyl-D-erythritol kinase: ispE (MKD34_00205).
Step 5: 2-Phospho-4-(cytidine 5'-diphospho)-2-C-methyl-D-erythritol <=> 2-C-Methyl-D-erythritol 2,4-cyclodiphosphate. 2-Phospho-4-(cytidine 5'-diphospho)-2-C-methyl-D-erythritol <=> 2-C-Methyl-D-erythritol 2,4-cyclodiphosphate + CMP (R05637, EC 4.6.1.12). Catalysed by 2-C-methyl-D-erythritol 2,4-cyclodiphosphate synthase: ispF (MKD34_08950).
Step 6: 2-C-Methyl-D-erythritol 2,4-cyclodiphosphate <=> 1-Hydroxy-2-methyl-2-butenyl 4-diphosphate. 2-C-Methyl-D-erythritol 2,4-cyclodiphosphate + 2 Reduced ferredoxin <=> 1-Hydroxy-2-methyl-2-butenyl 4-diphosphate + H2O + 2 Oxidized ferredoxin (R08689, EC 1.17.7.1). Catalysed by (E)-4-hydroxy-3-methylbut-2-enyl-diphosphate synthase: ispG (MKD34_07615). Alternatively: 1-Hydroxy-2-methyl-2-butenyl 4-diphosphate + H2O + Oxidized flavodoxin <=> 2-C-Methyl-D-erythritol 2,4-cyclodiphosphate + Reduced flavodoxin (R10859, EC 1.17.7.3). Catalysed by (E)-4-hydroxy-3-methylbut-2-enyl-diphosphate synthase: ispG.
Step 7: 1-Hydroxy-2-methyl-2-butenyl 4-diphosphate <=> Isopentenyl diphosphate. Reaction R05884. No gene is listed for this step.
Step 8: Isopentenyl diphosphate <=> Dimethylallyl diphosphate. Reaction R01123. No gene is listed for this step.

[Siroheme biosynthesis, glutamyl-tRNA => siroheme (module M00846, partly present)]
Step 1: L-Glutamyl-tRNA(Glu) <=> (S)-4-Amino-5-oxopentanoate. L-Glutamyl-tRNA(Glu) + NADPH + H+ <=> (S)-4-Amino-5-oxopentanoate + tRNA(Glu) + NADP+ (R04109, EC 1.2.1.70). Catalysed by glutamyl-tRNA reductase: hemA (MKD34_02135).
Step 2: (S)-4-Amino-5-oxopentanoate <=> 5-Aminolevulinate. 5-Aminolevulinate <=> (S)-4-Amino-5-oxopentanoate (R02272, EC 5.4.3.8). Catalysed by glutamate-1-semialdehyde 2,1-aminomutase: hemL (MKD34_02155).
Step 3: 5-Aminolevulinate <=> Porphobilinogen. 2 5-Aminolevulinate <=> Porphobilinogen + 2 H2O (R00036, EC 4.2.1.24). Catalysed by porphobilinogen synthase: hemB (MKD34_02150).
Step 4: Porphobilinogen <=> Hydroxymethylbilane. 4 Porphobilinogen + H2O <=> Hydroxymethylbilane + 4 Ammonia (R00084, EC 2.5.1.61). Catalysed by hydroxymethylbilane synthase: hemC (MKD34_02140).
Step 5: Hydroxymethylbilane <=> Uroporphyrinogen III. Hydroxymethylbilane <=> Uroporphyrinogen III + H2O (R03165, EC 4.2.1.75). Catalysed by uroporphyrinogen III methyltransferase / synthase: cobA (MKD34_02145).
Step 6: Uroporphyrinogen III <=> Precorrin 2. 2 S-Adenosyl-L-methionine + Uroporphyrinogen III <=> 2 S-Adenosyl-L-homocysteine + Precorrin 2 (R03194, EC 2.1.1.107). Catalysed by uroporphyrinogen III methyltransferase / synthase: cobA.
Step 7: Precorrin 2 <=> Sirohydrochlorin. Precorrin 2 + NAD+ <=> Sirohydrochlorin + NADH + H+ (R03947, EC 1.3.1.76). Catalysed by precorrin-2 dehydrogenase: MKD34_02160.
Step 8: Sirohydrochlorin <=> Siroheme. Reaction R02864. No gene is listed for this step.

[Shikimate pathway, phosphoenolpyruvate + erythrose-4P => chorismate (module M00022, partly present)]
Step 1: Phosphoenolpyruvate + D-Erythrose 4-phosphate <=> 2-Dehydro-3-deoxy-D-arabino-heptonate 7-phosphate. Phosphoenolpyruvate + D-Erythrose 4-phosphate + H2O <=> 2-Dehydro-3-deoxy-D-arabino-heptonate 7-phosphate + Orthophosphate (R01826, EC 2.5.1.54). Catalysed by 3-deoxy-7-phosphoheptulonate synthase: aroF (MKD34_07435).
Step 2: 2-Dehydro-3-deoxy-D-arabino-heptonate 7-phosphate <=> 3-Dehydroquinate. Reaction R03083. No gene is listed for this step.
Step 3: 3-Dehydroquinate <=> 3-Dehydroshikimate. 3-Dehydroquinate <=> 3-Dehydroshikimate + H2O (R03084, EC 4.2.1.10). Catalysed by 3-dehydroquinate dehydratase II: aroQ (MKD34_03125).
Step 4: 3-Dehydroshikimate <=> Shikimate. Shikimate + NADP+ <=> 3-Dehydroshikimate + NADPH + H+ (R02413, EC 1.1.1.25). Catalysed by shikimate dehydrogenase: aroE (MKD34_08885).
Step 5: Shikimate <=> Shikimate 3-phosphate. ATP + Shikimate <=> ADP + Shikimate 3-phosphate (R02412, EC 2.7.1.71). Catalysed by shikimate kinase: MKD34_02985.
Step 6: Shikimate 3-phosphate <=> 5-O-(1-Carboxyvinyl)-3-phosphoshikimate. Phosphoenolpyruvate + Shikimate 3-phosphate <=> Orthophosphate + 5-O-(1-Carboxyvinyl)-3-phosphoshikimate (R03460, EC 2.5.1.19). Catalysed by 3-phosphoshikimate 1-carboxyvinyltransferase: aroA (MKD34_06050).
Step 7: 5-O-(1-Carboxyvinyl)-3-phosphoshikimate <=> Chorismate. 5-O-(1-Carboxyvinyl)-3-phosphoshikimate <=> Chorismate + Orthophosphate (R01714, EC 4.2.3.5). Catalysed by chorismate synthase: MKD34_08050.

[Ornithine-ammonia cycle (module M00978, partly present)]
Step 1: Ammonia <=> L-Glutamine. ATP + L-Glutamate + Ammonia <=> ADP + Orthophosphate + L-Glutamine (R00253, EC 6.3.1.2). Catalysed by glutamine synthetase: MKD34_06110.
Step 2: L-Glutamine <=> Carbamoyl phosphate. 2 ATP + L-Glutamine + HCO3- + H2O <=> 2 ADP + Orthophosphate + L-Glutamate + Carbamoyl phosphate (R00575, EC 6.3.5.5). Catalysed by carbamoyl-phosphate synthase large subunit: carB (MKD34_06715); carbamoyl-phosphate synthase small subunit: MKD34_06720.
Step 3: Carbamoyl phosphate <=> L-Citrulline. Reaction R01398. No gene is listed for this step.
Step 4: L-Citrulline <=> N-(L-Arginino)succinate. ATP + L-Citrulline + L-Aspartate <=> AMP + Diphosphate + N-(L-Arginino)succinate (R01954, EC 6.3.4.5). Catalysed by argininosuccinate synthase: MKD34_05605.
Step 5: N-(L-Arginino)succinate <=> L-Arginine. N-(L-Arginino)succinate <=> Fumarate + L-Arginine (R01086, EC 4.3.2.1). Catalysed by argininosuccinate lyase: argH (MKD34_00585).
Step 6: L-Arginine <=> CO2 + Ammonia. Reaction R13308. No gene is listed for this step.

[Phenylalanine biosynthesis, chorismate => phenylpyruvate => phenylalanine (module M00024, partly present)]
Step 1: Chorismate <=> Prephenate (R01715, EC 5.4.99.5). Catalysed by chorismate mutase: MKD34_03145, MKD34_10150; chorismate mutase / prephenate dehydratase: MKD34_12510; chorismate mutase / prephenate dehydrogenase: MKD34_02235.
Step 2: Prephenate <=> Phenylpyruvate. Prephenate <=> Phenylpyruvate + H2O + CO2 (R01373, EC 4.2.1.51). Catalysed by chorismate mutase / prephenate dehydratase: MKD34_12510.
Step 3: Phenylpyruvate <=> L-Phenylalanine. L-Phenylalanine + 2-Oxoglutarate <=> Phenylpyruvate + L-Glutamate (R00694, EC 2.6.1.1). Catalysed by aspartate aminotransferase: MKD34_06635, MKD34_07305.

[C10-C20 isoprenoid biosynthesis, bacteria (module M00364, partly present)]
Step 1: Dimethylallyl diphosphate + Isopentenyl diphosphate <=> Geranyl diphosphate. Dimethylallyl diphosphate + Isopentenyl diphosphate <=> Diphosphate + Geranyl diphosphate (R01658, EC 2.5.1.1). Catalysed by geranylgeranyl diphosphate synthase, type II: MKD34_07570.
Step 2: Geranyl diphosphate + Isopentenyl diphosphate <=> trans,trans-Farnesyl diphosphate. Geranyl diphosphate + Isopentenyl diphosphate <=> Diphosphate + trans,trans-Farnesyl diphosphate (R02003, EC 2.5.1.10). Catalysed by geranylgeranyl diphosphate synthase, type II: MKD34_07570.
Step 3: trans,trans-Farnesyl diphosphate + Isopentenyl diphosphate <=> Geranylgeranyl diphosphate. trans,trans-Farnesyl diphosphate + Isopentenyl diphosphate <=> Diphosphate + Geranylgeranyl diphosphate (R02061, EC 2.5.1.29). Catalysed by geranylgeranyl diphosphate synthase, type II: MKD34_07570.

[Trehalose biosynthesis, D-glucose-1P => trehalose (module M00565, partly present)]
Step 1: D-Glucose 1-phosphate <=> ADP-glucose. ATP + D-Glucose 1-phosphate <=> Diphosphate + ADP-glucose (R00948, EC 2.7.7.27). Catalysed by glucose-1-phosphate adenylyltransferase: glgD (MKD34_00465), MKD34_00470.
Step 2: ADP-glucose <=> Amylose. ADP-glucose + Amylose <=> ADP + Amylose (R02421, EC 2.4.1.21). Catalysed by starch synthase: glgA (MKD34_00460).
Step 3: Amylose <=> Starch (R02110, EC 2.4.1.18). Catalysed by 1,4-alpha-glucan branching enzyme: glgB (MKD34_00475).
Step 4: Starch <=> Maltodextrin. Reaction R11261. No gene is listed for this step.
Step 5: Maltodextrin <=> 1-alpha-D-[(1->4)-alpha-D-Glucosyl](n-1)-alpha-D-glucopyranoside. Reaction R01824. No gene is listed for this step.
Step 6: 1-alpha-D-[(1->4)-alpha-D-Glucosyl](n-1)-alpha-D-glucopyranoside <=> alpha,alpha-Trehalose. Reaction R11256. No gene is listed for this step.

[Further reactions]
  15-cis-Phytoene <=> all-trans-Phytofluene. 15-cis-Phytoene + Acceptor <=> all-trans-Phytofluene + Reduced acceptor (R09692, EC 1.3.99.28, 1.3.99.29, 1.3.99.31). Catalysed by phytoene desaturase: crtI (MKD34_04370).
  all-trans-Phytofluene <=> all-trans-zeta-Carotene. all-trans-Phytofluene + Acceptor <=> all-trans-zeta-Carotene + Reduced acceptor (R04787, EC 1.3.99.28, 1.3.99.29, 1.3.99.31). Catalysed by phytoene desaturase: crtI.
  all-trans-zeta-Carotene <=> all-trans-Neurosporene. all-trans-zeta-Carotene + Reduced acceptor + Oxygen <=> all-trans-Neurosporene + 2 H2O + Acceptor (R04798, EC 1.3.99.26, 1.3.99.28, 1.3.99.31). Catalysed by phytoene desaturase: crtI.
  all-trans-Neurosporene <=> Lycopene. all-trans-Neurosporene + Reduced acceptor + Oxygen <=> Lycopene + Acceptor + 2 H2O (R04800, EC 1.3.99.26, 1.3.99.31). Catalysed by phytoene desaturase: crtI.
  Acetyl-CoA <=> Acetoacetyl-CoA. 2 Acetyl-CoA <=> CoA + Acetoacetyl-CoA (R00238, EC 2.3.1.9). Catalysed by acetyl-CoA C-acetyltransferase: MKD34_03740.
  L-Histidinol phosphate <=> L-Histidinol. L-Histidinol phosphate + H2O <=> L-Histidinol + Orthophosphate (R03013, EC 3.1.3.15). Catalysed by histidinol-phosphatase (PHP family): MKD34_09015.
  L-Glutamate <=> L-Glutamyl-tRNA(Glu). tRNA(Glu) + L-Glutamate + ATP <=> L-Glutamyl-tRNA(Glu) + Diphosphate + AMP (R05578, EC 6.1.1.17). Catalysed by glutamyl-tRNA synthetase: gltX (MKD34_02840).
  Glycine <=> L-Serine. 5,10-Methylenetetrahydrofolate + Glycine + H2O <=> Tetrahydrofolate + L-Serine (R00945, EC 2.1.2.1). Catalysed by glycine hydroxymethyltransferase: MKD34_11230.
  D-Fructose 6-phosphate <=> D-Mannose 6-phosphate. D-Mannose 6-phosphate <=> D-Fructose 6-phosphate (R00772, EC 5.3.1.8). Catalysed by mannose-6-phosphate isomerase: MKD34_01580.
  D-Mannose 1-phosphate <=> GDP-mannose. GTP + D-Mannose 1-phosphate <=> Diphosphate + GDP-mannose (R00885, EC 2.7.7.13). Catalysed by mannose-1-phosphate guanylyltransferase: MKD34_00805, MKD34_00845.
  Anthraniloyl-CoA <=> 2-Methylquinolin-4-ol. Anthraniloyl-CoA + 2 Malonyl-CoA <=> 2-Methylquinolin-4-ol + 3 CO2 + 3 CoA (R12049, EC 2.3.1.-). Catalysed by acyl carrier protein: acpP (MKD34_01905).
  L-Methionine <=> S-Adenosyl-L-methionine. Orthophosphate + Diphosphate + S-Adenosyl-L-methionine <=> ATP + L-Methionine + H2O (R00177, EC 2.5.1.6). Catalysed by S-adenosylmethionine synthetase: metK (MKD34_06970).
  2-Dehydropantoate <=> (R)-Pantoate. (R)-Pantoate + NADP+ <=> 2-Dehydropantoate + NADPH + H+ (R02472, EC 1.1.1.169). Catalysed by 2-dehydropantoate 2-reductase: MKD34_12965.
  L-Aspartate <=> beta-Alanine. L-Aspartate <=> beta-Alanine + CO2 (R00489, EC 4.1.1.15). Catalysed by glutamate decarboxylase: MKD34_12000.
  L-Arogenate <=> L-Phenylalanine. L-Arogenate <=> L-Phenylalanine + H2O + CO2 (R00691, EC 4.2.1.51). Catalysed by chorismate mutase / prephenate dehydratase: MKD34_12510.
  trans,trans-Farnesyl diphosphate <=> di-trans,poly-cis-Undecaprenyl diphosphate. trans,trans-Farnesyl diphosphate + 8 Isopentenyl diphosphate <=> di-trans,poly-cis-Undecaprenyl diphosphate + 8 Diphosphate (R06447, EC 2.5.1.31). Catalysed by undecaprenyl diphosphate synthase: MKD34_05340.
  Acyl-carrier protein + Malonyl-CoA <=> Malonyl-[acyl-carrier protein]. Malonyl-CoA + Acyl-carrier protein <=> CoA + Malonyl-[acyl-carrier protein] (R01626, EC 2.3.1.39). Catalysed by [acyl-carrier-protein] S-malonyltransferase: fabD (MKD34_01900).
  Acetyl-CoA <=> Malonyl-CoA. ATP + Acetyl-CoA + HCO3- <=> ADP + Orthophosphate + Malonyl-CoA (R00742, EC 6.4.1.2). Catalysed by acetyl-CoA carboxylase, biotin carboxylase subunit: accC (MKD34_07200); acetyl-CoA carboxylase carboxyl transferase subunit alpha: MKD34_02245; acetyl-CoA carboxylase carboxyl transferase subunit beta: accD (MKD34_02240); acetyl-CoA carboxylase biotin carboxyl carrier protein: accB (MKD34_03150), MKD34_07205.
  Acetaldehyde <=> Acetate. Acetaldehyde + NAD+ + H2O <=> Acetate + NADH + H+ (R00710, EC 1.2.1.3). Catalysed by aldehyde dehydrogenase (NAD+): MKD34_10205.
